Path2Models BMID000000141364: Glyoxylate and dicarboxylate metabolism
Organism: Corynebacterium diphtheriae (strain 31A)
19 reactions and 24 genes.
The model assigns no subsystems; reactions are grouped by the KEGG pathway of their KEGG reaction, so a group may be only a fragment of its pathway. Arrows are two-way because the pipeline did not curate directions.

reaction | equation | compartment | EC | gene rule | PMID
isocitrate hydro-lyase (cis-aconitate-forming) | H2O + cis-aconitate(3-) ⇌ isocitrate(3-) | intracellular | 4.2.1.3 | CD31A_1294 | -
citrate hydro-lyase (cis-aconitate-forming) | H2O + cis-aconitate(3-) ⇌ citrate | intracellular | 4.2.1.3, 4.2.1.4 | CD31A_1294 or MetaCyc_GH9X_1325_MONOMER | -
acetyl-CoA:oxaloacetate C-acetyltransferase (thioester-hydrolysing) | H2O + acetyl-CoA(4-) + oxaloacetate ⇌ H(+) + CoA + citrate | intracellular | 2.3.3.1, 2.3.3.3, 4.1.3.7 | CD31A_0819 or CD31A_0855 or MetaCyc_GH9X_839_MONOMER | -
L-Glutamate:ammonia ligase (ADP-forming) | H(+) + L-glutamine zwitterion + ADP + phosphate ⇌ NH4(+) + ATP + L-glutamate | intracellular | 6.3.1.2 | CD31A_1658 or CD31A_1671 or MetaCyc_GH9X_1690_MONOMER or MetaCyc_GH9X_1703_MONOMER | -
glycine synthase | glycine + (6S)-5,6,7,8-tetrahydrofolate + NAD(+) ⇌ NADH(2-) + CO(2) + NH4(+) + (6R)-5,10-methylenetetrahydrofolate | intracellular | 1.4.4.2, 1.8.1.4, 2.1.2.10 | MetaCyc_GH9X_384_MONOMER | -
5,10-Methylenetetrahydrofolate:glycine hydroxymethyltransferase | (6R)-5,10-methylenetetrahydrofolate + H2O + glycine ⇌ L-serine + (6S)-5,6,7,8-tetrahydrofolate | intracellular | 2.1.2.1 | CD31A_0936 or MetaCyc_GH9X_959_MONOMER | -
L-Serine:glyoxylate aminotransferase | L-serine + glyoxylate ⇌ glycine + 3-hydroxypyruvate | intracellular | 2.6.1.45 | CD31A_0936 | -
D-Glycerate:NADP+ 2-oxidoreductase | H(+) + 3-hydroxypyruvate + NADPH ⇌ D-glycerate + NADP(+) | intracellular | 1.1.1.79, 1.1.1.81, 1.1.1.92 | MetaCyc_GH9X_1135_MONOMER | -
ATP:(R)-glycerate 3-phosphotransferase | H(+) + 3-phospho-D-glycerate + ADP ⇌ D-glycerate + ATP | intracellular | 2.7.1.31 | CD31A_1564 or MetaCyc_GH9X_1596_MONOMER | -
10-Formyltetrahydrofolate amidohydrolase | H2O + 10-formyltetrahydrofolate(2-) ⇌ H(+) + formate + (6S)-5,6,7,8-tetrahydrofolate | intracellular | 3.5.1.10 | - | -
(S)-malate:NAD+ oxidoreductase | H(+) + NADH(2-) + oxaloacetate ⇌ NAD(+) + (S)-malate | intracellular | 1.1.1.299, 1.1.1.37, 1.1.1.38 | CD31A_1790 | -
(S)-Malate:CoA ligase (ADP-forming) | CoA + ATP + (S)-malate ⇌ (S)-malyl-CoA + ADP + phosphate | intracellular | 6.2.1.9 | - | -
(3S)-3-carboxy-3-hydroxypropanoyl-CoA glyoxylate-lyase (acetyl-CoA-forming) | acetyl-CoA(4-) + glyoxylate ⇌ (S)-malyl-CoA | intracellular | 4.1.3.24 | - | -
(R)-Methylmalonyl-CoA CoA-carbonylmutase | succinyl-CoA(5-) ⇌ (R)-methylmalonyl-CoA(5-) | intracellular | 5.4.99.2 | CD31A_1284 or CD31A_1285 | -
Methylmalonyl-CoA epimerase | (R)-methylmalonyl-CoA(5-) ⇌ (S)-methylmalonyl-CoA(5-) | intracellular | 5.1.99.1 | CD31A_1064 | -
Propanoyl-CoA:carbon-dioxide ligase (ADP-forming) | H(+) + (S)-methylmalonyl-CoA(5-) + ADP + phosphate ⇌ ATP + bicarbonate + propionyl-CoA(4-) | intracellular | 6.4.1.3 | CD31A_0662 or CD31A_0664 | -
hydrogen-peroxide:hydrogen-peroxide oxidoreductase | 2 H2O + dioxygen ⇌ 2 hydrogen peroxide | intracellular | 1.11.1.21, 1.11.1.6 | CD31A_0281 or MetaCyc_GH9X_293_MONOMER | -
(2S)-ethylmalonyl-CoA epimerase | (2S)-ethylmalonyl-CoA ⇌ (S)-ethylmalonyl-CoA | intracellular | 5.1.99.1 | CD31A_1064 | -
2-Phosphoglycolate phosphohydrolase | H2O + 2-phosphonatoglycolate(3-) ⇌ glycolate + phosphate | intracellular | 3.1.3.18 | MetaCyc_GH9X_1721_MONOMER | -

Genes: CD31A_1294, MetaCyc_GH9X_1325_MONOMER, CD31A_0819, CD31A_0855, MetaCyc_GH9X_839_MONOMER, CD31A_1790, CD31A_1658, CD31A_1671, MetaCyc_GH9X_1690_MONOMER, MetaCyc_GH9X_1703_MONOMER, CD31A_1564, MetaCyc_GH9X_1596_MONOMER, CD31A_0936, MetaCyc_GH9X_959_MONOMER, CD31A_1284, CD31A_1285, CD31A_1064, CD31A_0662, CD31A_0664, CD31A_0281, MetaCyc_GH9X_293_MONOMER, MetaCyc_GH9X_384_MONOMER, MetaCyc_GH9X_1721_MONOMER, MetaCyc_GH9X_1135_MONOMER